De Novo Triacylglycerol Biosynthesis TG(8:0/15:0/i-19:0) (SMP0037231, PW038134)

Organism: Homo sapiens
Category: Metabolic

Summary
A triglyceride (TG, triacylglycerol, TAG, or triacylglyceride) is an ester derived from glycerol and three fatty acids. Triglycerides are the main constituents of body fat in humans and other animals, as well as vegetable fat. They are also present in the blood to enable the bidirectional transference of adipose fat and blood glucose from the liver, and are a major component of human skin oils. (Wikipedia) De novo biosynthesis of triglycerides is also known as the phosphatidic acid pathway, and it is mainly associated with the liver and adipose tissue. All membrane-localized enzymes are coloured dark green in the image. First, dihydroxyacetone phosphate (or glycerone phosphate) from glycolysis is used by the cytosolic enzyme glycerol-3-phosphate dehydrogenase [NAD(+)] to synthesize sn-glycerol 3-phosphate. Second, the mitochondrial outer membrane enzyme glycerol-3-phosphate acyltransferase esterifies an acyl-group to the sn-1 position of sn-glycerol 3-phosphate to form 1-acyl-sn-glycerol 3-phosphate (lysophosphatidic acid or LPA). The next three steps are localized to the endoplasmic reticulum membrane. The enzyme 1-acyl-sn-glycerol-3-phosphate acyltransferase converts LPA into phosphatidic acid (1,2-diacyl-sn-glycerol 3-phosphate) by esterifying an acyl-group to the sn-2 position of the glycerol backbone. Next, magnesium-dependent phosphatidate phosphatase catalyzes the conversion of phosphatidic acid into diacylglycerol. Last, the enzyme diacylglycerol O-acyltransferase synthesizes triacylglycerol from diacylglycerol and a fatty acyl-CoA.

Steps
1. NADH + Dihydroxyacetone phosphate + Hydrogen Ion => NAD + Glycerol 3-phosphate; catalysed by Glycerol-3-phosphate dehydrogenase [NAD(+)], cytoplasmic (GPD1)
2. Octanoyl-CoA + Glycerol 3-phosphate => Coenzyme A + LPA(8:0/0:0); catalysed by Glycerol-3-phosphate acyltransferase 1, mitochondrial (GPAM)
3. LPA(8:0/0:0) + Pentadecanoyl-CoA => Coenzyme A + PA(8:0/15:0); catalysed by 1-acyl-sn-glycerol-3-phosphate acyltransferase alpha (AGPAT1)
4. Water + PA(8:0/15:0) => DG(8:0/15:0/0:0) + Phosphate; catalysed by Phosphatidate phosphatase LPIN1 (LPIN1)
5. Isononadecanoyl-CoA + DG(8:0/15:0/0:0) => Coenzyme A + TG(8:0/15:0/i-19:0); catalysed by Diacylglycerol O-acyltransferase 1 (DGAT1)

Linked pathways
Glycolysis via Dihydroxyacetone phosphate

Proteins
Glycerol-3-phosphate acyltransferase 1, mitochondrial (GPAM, Q9HCL2); Glycerol-3-phosphate dehydrogenase [NAD(+)], cytoplasmic (GPD1, P21695); 1-acyl-sn-glycerol-3-phosphate acyltransferase alpha (AGPAT1, Q99943); Diacylglycerol O-acyltransferase 1 (DGAT1, O75907); Phosphatidate phosphatase LPIN1 (LPIN1, Q14693)

Metabolites
Coenzyme A; DG(8:0/15:0/0:0); Dihydroxyacetone phosphate; Glycerol 3-phosphate; Hydrogen Ion; Isononadecanoyl-CoA; LPA(8:0/0:0); NAD; NADH; Octanoyl-CoA; PA(8:0/15:0); Pentadecanoyl-CoA; Phosphate; TG(8:0/15:0/i-19:0); Water

References
PMID 18238778, PMID 21873652, PMID 16214399, PMID 8944226, PMID 24549054, PMID 7772607, PMID 14702039, PMID 17974005